NT5072 (franciscozorrilla/melanie_screen_GEMs): Cell Envelope Biosynthesis
Organism: an organism or community that the file does not name
118 reactions and 32 genes.
The model file names no subsystems; reactions are grouped by the subsystem or pathway that their identifiers have in BiGG, VMH, KEGG or MetaCyc, so a group may be only a fragment of its pathway.

1. 3-oxoacyl-[acyl-carrier-protein] reductase (n-C4:0), EC 1.1.1.100
   Acetoacetyl-ACP + H+ + NADPH ⇌ (3R)-3-Hydroxyacyl-[acyl-carrier protein] + NADP+  (cytosol)
   Genes: NZ_JVGP01000036_1_8

2. 3-hydroxyacyl-[acyl-carrier-protein] dehydratase (n-C4:0), EC 4.2.1.58
   (3R)-3-Hydroxyacyl-[acyl-carrier protein] → But-2-enoyl-[acyl-carrier protein] + H2O  (cytosol)
   Genes: NZ_JVGP01000036_1_11

3. Enoyl-[acyl-carrier-protein] reductase (NADH) (n-C4:0), EC 2.3.1.-
   But-2-enoyl-[acyl-carrier protein] + H+ + NADH → Butyryl-ACP (n-C4:0ACP) + NAD+  (cytosol)
   Genes: NZ_JVGP01000036_1_6

4. 3-oxoacyl-[acyl-carrier-protein] synthase (n-C6:0), EC 2.3.1.86
   Butyryl-ACP (n-C4:0ACP) + H+ + Malonyl-[acyl-carrier protein] → 3-Oxohexanoyl-[acyl-carrier protein] + Acyl carrier protein + CO2  (cytosol)
   Genes: NZ_JVGP01000036_1_9 or NZ_JVGP01000037_1_110

5. 3-oxoacyl-[acyl-carrier-protein] reductase (n-C6:0), EC 2.3.1.86
   3-Oxohexanoyl-[acyl-carrier protein] + H+ + NADPH ⇌ (R)-3-Hydroxyhexanoyl-[acyl-carrier protein] + NADP+  (cytosol)
   Genes: NZ_JVGP01000036_1_8

6. 3-hydroxyacyl-[acyl-carrier-protein] dehydratase (n-C6:0), EC 4.2.1.59
   (R)-3-Hydroxyhexanoyl-[acyl-carrier protein] → H2O + Trans-Hex-2-enoyl-[acyl-carrier protein]  (cytosol)
   Genes: NZ_JVGP01000036_1_11

7. Enoyl-[acyl-carrier-protein] reductase (NADH) (n-C6:0), EC 2.3.1.-
   H+ + NADH + Trans-Hex-2-enoyl-[acyl-carrier protein] → Hexanoyl-ACP (n-C6:0ACP) + NAD+  (cytosol)
   Genes: NZ_JVGP01000036_1_6

8. 3-oxoacyl-[acyl-carrier-protein] synthase (n-C8:0), EC 2.3.1.86
   H+ + Hexanoyl-ACP (n-C6:0ACP) + Malonyl-[acyl-carrier protein] → 3-Oxooctanoyl-[acyl-carrier protein] + Acyl carrier protein + CO2  (cytosol)
   Genes: NZ_JVGP01000036_1_9 or NZ_JVGP01000037_1_110

9. 3-oxoacyl-[acyl-carrier-protein] reductase (n-C8:0), EC 2.3.1.86
   3-Oxooctanoyl-[acyl-carrier protein] + H+ + NADPH ⇌ (R)-3-Hydroxyoctanoyl-[acyl-carrier protein] + NADP+  (cytosol)
   Genes: NZ_JVGP01000036_1_8

10. 3-hydroxyacyl-[acyl-carrier-protein] dehydratase (n-C8:0), EC 4.2.1.59
   (R)-3-Hydroxyoctanoyl-[acyl-carrier protein] → H2O + Trans-Oct-2-enoyl-[acyl-carrier protein]  (cytosol)
   Genes: NZ_JVGP01000036_1_11

11. Enoyl-[acyl-carrier-protein] reductase (NADH) (n-C8:0), EC 2.3.1.-
   H+ + NADH + Trans-Oct-2-enoyl-[acyl-carrier protein] → NAD+ + Octanoyl-ACP (n-C8:0ACP)  (cytosol)
   Genes: NZ_JVGP01000036_1_6

12. 3-oxoacyl-[acyl-carrier-protein] synthase (n-C10:0), EC 2.3.1.86
   H+ + Malonyl-[acyl-carrier protein] + Octanoyl-ACP (n-C8:0ACP) → 3-Oxodecanoyl-[acyl-carrier protein] + Acyl carrier protein + CO2  (cytosol)
   Genes: NZ_JVGP01000036_1_9 or NZ_JVGP01000037_1_110

13. 3-oxoacyl-[acyl-carrier-protein] reductase (n-C10:0), EC 2.3.1.86
   3-Oxodecanoyl-[acyl-carrier protein] + H+ + NADPH ⇌ (R)-3-Hydroxydecanoyl-[acyl-carrier protein] + NADP+  (cytosol)
   Genes: NZ_JVGP01000036_1_8

14. 3-hydroxyacyl-[acyl-carrier-protein] dehydratase (n-C10:0), EC 4.2.1.59
   (R)-3-Hydroxydecanoyl-[acyl-carrier protein] → H2O + Trans-Dec-2-enoyl-[acyl-carrier protein]  (cytosol)
   Genes: NZ_JVGP01000036_1_11

15. Enoyl-[acyl-carrier-protein] reductase (NADH) (n-C10:0), EC 2.3.1.-
   H+ + NADH + Trans-Dec-2-enoyl-[acyl-carrier protein] → Decanoyl-ACP (n-C10:0ACP) + NAD+  (cytosol)
   Genes: NZ_JVGP01000036_1_6

16. 3-oxoacyl-[acyl-carrier-protein] synthase (n-C12:0), EC 2.3.1.86
   Decanoyl-ACP (n-C10:0ACP) + H+ + Malonyl-[acyl-carrier protein] → 3-Oxododecanoyl-[acyl-carrier protein] + Acyl carrier protein + CO2  (cytosol)
   Genes: NZ_JVGP01000036_1_9 or NZ_JVGP01000037_1_110

17. 3-oxoacyl-[acyl-carrier-protein] reductase (n-C12:0), EC 2.3.1.86
   3-Oxododecanoyl-[acyl-carrier protein] + H+ + NADPH ⇌ (R)-3-Hydroxydodecanoyl-[acyl-carrier protein] + NADP+  (cytosol)
   Genes: NZ_JVGP01000036_1_8

18. 3-hydroxyacyl-[acyl-carrier-protein] dehydratase (n-C12:0), EC 4.2.1.59
   (R)-3-Hydroxydodecanoyl-[acyl-carrier protein] → H2O + Trans-Dodec-2-enoyl-[acyl-carrier protein]  (cytosol)
   Genes: NZ_JVGP01000036_1_11

19. Enoyl-[acyl-carrier-protein] reductase (NADH) (n-C12:0), EC 2.3.1.-
   H+ + NADH + Trans-Dodec-2-enoyl-[acyl-carrier protein] → Dodecanoyl-ACP (n-C12:0ACP) + NAD+  (cytosol)
   Genes: NZ_JVGP01000036_1_6

20. 3-oxoacyl-[acyl-carrier-protein] synthase (n-C14:0), EC 2.3.1.86
   Dodecanoyl-ACP (n-C12:0ACP) + H+ + Malonyl-[acyl-carrier protein] → 3-Oxotetradecanoyl-[acyl-carrier protein] + Acyl carrier protein + CO2  (cytosol)
   Genes: NZ_JVGP01000036_1_9 or NZ_JVGP01000037_1_110

21. 3-oxoacyl-[acyl-carrier-protein] reductase (n-C14:0), EC 2.3.1.86
   3-Oxotetradecanoyl-[acyl-carrier protein] + H+ + NADPH ⇌ (R)-3-Hydroxytetradecanoyl-[acyl-carrier protein] + NADP+  (cytosol)
   Genes: NZ_JVGP01000036_1_8

22. 3-hydroxyacyl-[acyl-carrier-protein] dehydratase (n-C14:0), EC 4.2.1.59
   (R)-3-Hydroxytetradecanoyl-[acyl-carrier protein] → H2O + Trans-Tetradec-2-enoyl-[acyl-carrier protein]  (cytosol)
   Genes: NZ_JVGP01000036_1_11

23. Enoyl-[acyl-carrier-protein] reductase (NADH) (n-C14:0), EC 2.3.1.-
   H+ + NADH + Trans-Tetradec-2-enoyl-[acyl-carrier protein] → Myristoyl-ACP (n-C14:0ACP) + NAD+  (cytosol)
   Genes: NZ_JVGP01000036_1_6

24. 3-oxoacyl-[acyl-carrier-protein] synthase (n-C16:0), EC 2.3.1.86
   H+ + Malonyl-[acyl-carrier protein] + Myristoyl-ACP (n-C14:0ACP) → 3-Oxohexadecanoyl-[acyl-carrier protein] + Acyl carrier protein + CO2  (cytosol)
   Genes: NZ_JVGP01000036_1_9 or NZ_JVGP01000037_1_110

25. 3-oxoacyl-[acyl-carrier-protein] reductase (n-C16:0), EC 2.3.1.86
   3-Oxohexadecanoyl-[acyl-carrier protein] + H+ + NADPH ⇌ R-3-hydroxypalmitoyl-[acyl-carrier protein] + NADP+  (cytosol)
   Genes: NZ_JVGP01000036_1_8

26. 3-hydroxyacyl-[acyl-carrier-protein] dehydratase (n-C16:0), EC 4.2.1.59
   R-3-hydroxypalmitoyl-[acyl-carrier protein] → H2O + Trans-Hexadec-2-enoyl-[acyl-carrier protein]  (cytosol)
   Genes: NZ_JVGP01000036_1_11

27. Enoyl-[acyl-carrier-protein] reductase (NADH) (n-C16:0), EC 1.3.1.9
   H+ + NADH + Trans-Hexadec-2-enoyl-[acyl-carrier protein] → NAD+ + Palmitoyl-ACP (n-C16:0ACP)  (cytosol)
   Genes: NZ_JVGP01000036_1_6

28. 3-oxoacyl-[acyl-carrier-protein] synthase (n-C18:0), EC 2.3.1.41
   H+ + Malonyl-[acyl-carrier protein] + Palmitoyl-ACP (n-C16:0ACP) → 3-Oxooctadecanoyl-[acyl-carrier protein] + Acyl carrier protein + CO2  (cytosol)
   Genes: NZ_JVGP01000036_1_9 or NZ_JVGP01000037_1_110

29. 3-oxoacyl-[acyl-carrier-protein] reductase (n-C18:0), EC 1.1.1.100
   3-Oxooctadecanoyl-[acyl-carrier protein] + H+ + NADPH ⇌ (R)-3-Hydroxyoctadecanoyl-[acyl-carrier protein] + NADP+  (cytosol)
   Genes: NZ_JVGP01000036_1_8

30. 3-hydroxyacyl-[acyl-carrier-protein] dehydratase (n-C18:0), EC 4.2.1.61
   (R)-3-Hydroxyoctadecanoyl-[acyl-carrier protein] → H2O + Trans-octadec-2-enoyl-[acyl-carrier protein]  (cytosol)
   Genes: NZ_JVGP01000036_1_11

31. Enoyl-[acyl-carrier-protein] reductase (NADH) (n-C18:0), EC 1.3.1.9
   H+ + NADH + Trans-octadec-2-enoyl-[acyl-carrier protein] → NAD+ + Octadecanoyl-ACP (n-C18:0ACP)  (cytosol)
   Genes: NZ_JVGP01000036_1_6

32. Acyl-[acyl-carrier-protein] synthetase (n-C14:0), EC 6.2.1.20
   Acyl carrier protein + ATP + Tetradecanoate (n-C14:0) → AMP + Myristoyl-ACP (n-C14:0ACP) + Diphosphate  (cytosol)

33. Acyl-[acyl-carrier-protein] synthetase  (n-C14:1), EC 6.2.1.20
   Acyl carrier protein + ATP + Tetradecenoate (n-C14:1) → AMP + Diphosphate + Cis-tetradec-7-enoyl-[acyl-carrier protein] (n-C14:1)  (cytosol)

34. 3-oxoacyl-[acyl-carrier-protein] synthase (n-C16:1), EC 2.3.1.41
   H+ + Malonyl-[acyl-carrier protein] + Cis-tetradec-7-enoyl-[acyl-carrier protein] (n-C14:1) → 3-oxo-cis-palm-9-eoyl-[acyl-carrier protein] + Acyl carrier protein + CO2  (cytosol)
   Genes: NZ_JVGP01000036_1_9 or NZ_JVGP01000037_1_110

35. 3-oxoacyl-[acyl-carrier-protein] reductase (n-C16:1), EC 1.1.1.100
   3-oxo-cis-palm-9-eoyl-[acyl-carrier protein] + H+ + NADPH → (R)-3-hydroxy-cis-palm-9-eoyl-[acyl-carrier protein] + NADP+  (cytosol)
   Genes: NZ_JVGP01000036_1_8

36. 3-hydroxyacyl-[acyl-carrier-protein] dehydratase (n-C16:1), EC 4.2.1.61
   (R)-3-hydroxy-cis-palm-9-eoyl-[acyl-carrier protein] → H2O + Trans-3-cis-9-palmitoleoyl-[acyl-carrier protein]  (cytosol)
   Genes: NZ_JVGP01000036_1_11

37. Enoyl-[acyl-carrier-protein] reductase (NADH) (n-C16:1), EC 1.3.1.9
   H+ + NADH + Trans-3-cis-9-palmitoleoyl-[acyl-carrier protein] → Cis-hexadec-9-enoyl-[acyl-carrier protein] (n-C16:1) + NAD+  (cytosol)
   Genes: NZ_JVGP01000036_1_6

38. 3-oxoacyl-[acyl-carrier-protein] synthase (n-C18:1), EC 2.3.1.179
   H+ + Cis-hexadec-9-enoyl-[acyl-carrier protein] (n-C16:1) + Malonyl-[acyl-carrier protein] → 3-oxo-cis-vacc-11-enoyl-[acyl-carrier protein] + Acyl carrier protein + CO2  (cytosol)
   Genes: NZ_JVGP01000036_1_9 or NZ_JVGP01000037_1_110

39. 3-oxoacyl-[acyl-carrier-protein] reductase (n-C18:1), EC 1.1.1.100
   3-oxo-cis-vacc-11-enoyl-[acyl-carrier protein] + H+ + NADPH → (R)-3-hydroxy-cis-vacc-11-enoyl-[acyl-carrier protein] + NADP+  (cytosol)
   Genes: NZ_JVGP01000036_1_8

40. 3-hydroxyacyl-[acyl-carrier-protein] dehydratase (n-C18:1), EC 4.2.1.61
   (R)-3-hydroxy-cis-vacc-11-enoyl-[acyl-carrier protein] → H2O + Trans-3-cis-11-vacceoyl-[acyl-carrier protein]  (cytosol)
   Genes: NZ_JVGP01000036_1_11

41. Enoyl-[acyl-carrier-protein] reductase (NADH) (n-C18:1), EC 1.3.1.9
   H+ + NADH + Trans-3-cis-11-vacceoyl-[acyl-carrier protein] → NAD+ + Cis-octadec-11-enoyl-[acyl-carrier protein] (n-C18:1)  (cytosol)
   Genes: NZ_JVGP01000036_1_6

42. Acyl-[acyl-carrier-protein] synthetase  (n-C16:0), EC 6.2.1.20
   Acyl carrier protein + ATP + Hexadecanoate (n-C16:0) → AMP + Palmitoyl-ACP (n-C16:0ACP) + Diphosphate  (cytosol)

43. Acyl-[acyl-carrier-protein] synthetase  (n-C16:1)
   Acyl carrier protein + ATP + Hexadecenoate (n-C16:1) → AMP + Cis-hexadec-9-enoyl-[acyl-carrier protein] (n-C16:1) + Diphosphate  (cytosol)

44. Fatty-acyl-ACP hydrolase, EC 3.1.2.14
   H2O + Cis-hexadec-9-enoyl-[acyl-carrier protein] (n-C16:1) → Acyl carrier protein + H+ + Hexadecenoate (n-C16:1)  (cytosol)

45. Acyl-[acyl-carrier-protein] synthetase  (n-C18:1)
   Acyl carrier protein + ATP + Octadecenoate (n-C18:1) → AMP + Cis-octadec-11-enoyl-[acyl-carrier protein] (n-C18:1) + Diphosphate  (cytosol)

46. Acyl-[acyl-carrier-protein] synthetase  (n-C18:0), EC 6.2.1.20
   Acyl carrier protein + ATP + Octadecanoate (n-C18:0) → AMP + Octadecanoyl-ACP (n-C18:0ACP) + Diphosphate  (cytosol)

47. Acyl-[acyl-carrier-protein] synthetase  (n-C12:0), EC 6.2.1.
   Acyl carrier protein + ATP + Dodecanoate (n-C12:0) → AMP + Dodecanoyl-ACP (n-C12:0ACP) + Diphosphate  (cytosol)

48. Trans-2-decenoyl-ACP isomerase
   Trans-Dec-2-enoyl-[acyl-carrier protein] ⇌ Cis-dec-3-enoyl-[acyl-carrier protein] (n-C10:1)  (cytosol)

49. 3-oxoacyl-[acyl-carrier-protein] synthase (n-C12:1), EC 2.3.1.41
   Cis-dec-3-enoyl-[acyl-carrier protein] (n-C10:1) + H+ + Malonyl-[acyl-carrier protein] → 3-oxo-cis-dodec-5-enoyl-[acyl-carrier protein] + Acyl carrier protein + CO2  (cytosol)
   Genes: NZ_JVGP01000036_1_9 or NZ_JVGP01000037_1_110

50. 3-oxoacyl-[acyl-carrier-protein] reductase (n-C12:1), EC 1.1.1.100
   3-oxo-cis-dodec-5-enoyl-[acyl-carrier protein] + H+ + NADPH → (R)-3-hydroxy-cis-dodec-5-enoyl-[acyl-carrier protein] + NADP+  (cytosol)
   Genes: NZ_JVGP01000036_1_8

51. 3-hydroxyacyl-[acyl-carrier-protein] dehydratase (n-C12:1), EC 4.2.1.61
   (R)-3-hydroxy-cis-dodec-5-enoyl-[acyl-carrier protein] → H2O + Trans-3-cis-5-dodecenoyl-[acyl-carrier protein]  (cytosol)
   Genes: NZ_JVGP01000036_1_11

52. Enoyl-[acyl-carrier-protein] reductase (NADH) (n-C12:1), EC 1.3.1.9
   H+ + NADH + Trans-3-cis-5-dodecenoyl-[acyl-carrier protein] → Cis-dodec-5-enoyl-[acyl-carrier protein] (n-C12:1) + NAD+  (cytosol)
   Genes: NZ_JVGP01000036_1_6

53. 3-oxoacyl-[acyl-carrier-protein] synthase (n-C14:1), EC 2.3.1.41
   Cis-dodec-5-enoyl-[acyl-carrier protein] (n-C12:1) + H+ + Malonyl-[acyl-carrier protein] → 3-oxo-cis-myristol-7-eoyl-[acyl-carrier protein] + Acyl carrier protein + CO2  (cytosol)
   Genes: NZ_JVGP01000036_1_9 or NZ_JVGP01000037_1_110

54. 3-oxoacyl-[acyl-carrier-protein] reductase (n-C14:1), EC 1.1.1.100
   3-oxo-cis-myristol-7-eoyl-[acyl-carrier protein] + H+ + NADPH → (R)-3-hydroxy-cis-myristol-7-eoyl-[acyl-carrier protein] + NADP+  (cytosol)
   Genes: NZ_JVGP01000036_1_8

55. 3-hydroxyacyl-[acyl-carrier-protein] dehydratase (n-C14:1), EC 4.2.1.61
   (R)-3-hydroxy-cis-myristol-7-eoyl-[acyl-carrier protein] → H2O + Trans-3-cis-7-myristoleoyl-[acyl-carrier protein]  (cytosol)
   Genes: NZ_JVGP01000036_1_11

56. Enoyl-[acyl-carrier-protein] reductase (NADH) (n-C14:1), EC 1.3.1.9
   H+ + NADH + Trans-3-cis-7-myristoleoyl-[acyl-carrier protein] → NAD+ + Cis-tetradec-7-enoyl-[acyl-carrier protein] (n-C14:1)  (cytosol)
   Genes: NZ_JVGP01000036_1_6

57. Fatty-acyl-ACP hydrolase, EC 3.1.2.21
   H2O + Octanoyl-ACP (n-C8:0ACP) → Acyl carrier protein + H+ + Octanoate (n-C8:0)  (cytosol)

58. D-alanine-D-alanine ligase (reversible), EC 6.3.2.4
   2 D-Alanine + ATP ⇌ ADP + D-Alanyl-D-alanine + H+ + Phosphate  (cytosol)
   Genes: NZ_JVGP01000009_1_9

59. UDP-N-acetylmuramoyl-L-alanyl-D-glutamyl-meso-2,6-diaminopimeloyl-D-alanyl-D-alanine synthetase, EC 6.3.2.10
   D-Alanyl-D-alanine + ATP + UDP-N-acetylmuramoyl-L-alanyl-D-gamma-glutamyl-meso-2,6-diaminopimelate → ADP + H+ + Phosphate + UDP-N-acetylmuramoyl-L-alanyl-D-glutamyl-meso-2,6-diaminopimeloyl-D-alanyl-D-alanine  (cytosol)
   Genes: NZ_JVGP01000009_1_10

60. Phospho-N-acetylmuramoyl-pentapeptide-transferase (meso-2,6-diaminopimelate), EC 2.7.8.13
   Undecaprenyl phosphate + UDP-N-acetylmuramoyl-L-alanyl-D-glutamyl-meso-2,6-diaminopimeloyl-D-alanyl-D-alanine → Undecaprenyl-diphospho-N-acetylmuramoyl-L-alanyl-D-glutamyl-meso-2,6-diaminopimeloyl-D-alanyl-D-alanine + UMP  (cytosol)
   Genes: NZ_JVGP01000036_1_50

61. UDP-N-acetylglucosamine-N-acetylmuramyl-(pentapeptide)pyrophosphoryl-undecaprenol N-acetylglucosamine transferase, EC 2.4.1.227
   UDP-N-acetyl-D-glucosamine + Undecaprenyl-diphospho-N-acetylmuramoyl-L-alanyl-D-glutamyl-meso-2,6-diaminopimeloyl-D-alanyl-D-alanine → H+ + Undecaprenyl-diphospho-N-acetylmuramoyl-(N-acetylglucosamine)-L-ala-D-glu-meso-2,6-diaminopimeloyl-D-ala-D-ala + UDP  (cytosol)
   Genes: NZ_JVGP01000012_1_87

62. PBP substrate translocator
   Undecaprenyl-diphospho-N-acetylmuramoyl-(N-acetylglucosamine)-L-ala-D-glu-meso-2,6-diaminopimeloyl-D-ala-D-ala [cytosol] ⇌ Undecaprenyl-diphospho-N-acetylmuramoyl-(N-acetylglucosamine)-L-ala-D-glu-meso-2,6-diaminopimeloyl-D-ala-D-ala [extracellular space]

63. Murein polymerizing transglycosylase 2 (three linked units)
   Two linked disacharide pentapeptide murein units (uncrosslinked, middle of chain) + Undecaprenyl-diphospho-N-acetylmuramoyl-(N-acetylglucosamine)-L-ala-D-glu-meso-2,6-diaminopimeloyl-D-ala-D-ala → H+ + Three linked disacharide pentapeptide murein units (uncrosslinked, middle of chain) + Undecaprenyl diphosphate  (extracellular space)
   Genes: NZ_JVGP01000003_1_41

64. Murein crosslinking transpeptidase 1A:(A2pm->D-ala) (periplasm)
   Three linked disacharide pentapeptide murein units (uncrosslinked, middle of chain) → 2 D-Alanine + Three disacharide linked murein units (pentapeptide crosslinked tetrapeptide (A2pm->D-ala) tetrapeptide corsslinked tetrapeptide (A2pm->D-ala)) (middle of chain)  (extracellular space)
   Genes: NZ_JVGP01000003_1_41

65. Murein D,D-carboxypeptidase (murein5px4px4p) (periplasm), EC 3.4.16.4
   H2O + Three disacharide linked murein units (pentapeptide crosslinked tetrapeptide (A2pm->D-ala) tetrapeptide corsslinked tetrapeptide (A2pm->D-ala)) (middle of chain) → D-Alanine + Three disacharide linked murein units (tetrapeptide crosslinked tetrapeptide (A2pm->D-ala) & tetrapeptide corsslinked tetrapeptide (A2pm->D-ala)) (middle of chain)  (extracellular space)
   Genes: NZ_JVGP01000025_1_6

66. Undecaprenyl-diphosphatase (periplasm)
   H2O + Undecaprenyl diphosphate → H+ + Phosphate + Undecaprenyl phosphate  (extracellular space)
   Genes: NZ_JVGP01000025_1_14

67. Murein polymerizing transglycosylase
   2 Undecaprenyl-diphospho-N-acetylmuramoyl-(N-acetylglucosamine)-L-ala-D-glu-meso-2,6-diaminopimeloyl-D-ala-D-ala → 2 H+ + Two linked disacharide pentapeptide murein units (uncrosslinked, middle of chain) + 2 Undecaprenyl diphosphate  (extracellular space)
   Genes: NZ_JVGP01000003_1_41

68. Murein crosslinking transpeptidase 1A:(A2pm->D-ala) (periplasm)
   Two linked disacharide pentapeptide murein units (uncrosslinked, middle of chain) → D-Alanine + Two disacharide linked murein units, pentapeptide crosslinked tetrapeptide (A2pm->D-ala) (middle of chain)  (extracellular space)
   Genes: NZ_JVGP01000003_1_41

69. Murein D,D-carboxypeptidase (murein5px4p) (periplasm), EC 3.4.16.4
   H2O + Two disacharide linked murein units, pentapeptide crosslinked tetrapeptide (A2pm->D-ala) (middle of chain) → D-Alanine + Two disacharide linked murein units, tetrapeptide corsslinked tetrapeptide (A2pm->D-ala) (middle of chain)  (extracellular space)
   Genes: NZ_JVGP01000025_1_6

70. Murein crosslinking transpeptidase 1B:(A2pm->A2pm) (periplasm)
   Two linked disacharide pentapeptide murein units (uncrosslinked, middle of chain) → D-Alanyl-D-alanine + Two disacharide linked murein units, pentapeptide corsslinked tripeptide (A2pm->A2pm) (middle of chain)  (extracellular space)
   Genes: NZ_JVGP01000003_1_41

71. Murein D,D-carboxypeptidase (murein5p5p) (periplasm), EC 3.4.16.4
   H2O + Two linked disacharide pentapeptide murein units (uncrosslinked, middle of chain) → D-Alanine + Two linked disacharide pentapeptide and tetrapeptide murein units (uncrosslinked, middle of chain)  (extracellular space)
   Genes: NZ_JVGP01000025_1_6

72. Murein D,D-carboxypeptidase (murein5p4p) (periplasm), EC 3.4.16.4
   H2O + Two linked disacharide pentapeptide and tetrapeptide murein units (uncrosslinked, middle of chain) → D-Alanine + Two linked disacharide tetrapeptide murein units (uncrosslinked, middle of chain)  (extracellular space)
   Genes: NZ_JVGP01000025_1_6

73. Ethanolamine ammonia-lyase, EC 4.3.1.7
   Ethanolamine → Acetaldehyde + Ammonium  (cytosol)

74. Fatty-acid-CoA thioesterase (hexadecanoate), EC 3.1.2.22
   H2O + Palmitoyl-CoA (n-C16:0CoA) → CoA + H+ + Hexadecanoate (n-C16:0)  (cytosol)

75. Fatty-acid-CoA thioesterase (octanoate)
   H2O + Octanoyl-CoA (n-C8:0CoA) → CoA + H+ + Octanoate (n-C8:0)  (cytosol)

76. Fatty-acid-CoA ligase (dodecanoate transport via vectoral Co-A coupling)
   ATP [cytosol] + CoA [cytosol] + Dodecanoate (n-C12:0) [periplasm] + H+ [periplasm] → AMP [cytosol] + Dodecanoyl-CoA (n-C12:0CoA) [cytosol] + H+ [cytosol] + Diphosphate [cytosol]

77. Fatty-acid-CoA thioesterase (dodecanoate), EC 3.1.2.2
   Dodecanoyl-CoA (n-C12:0CoA) + H2O → CoA + Dodecanoate (n-C12:0) + H+  (cytosol)

78. Fatty-acid-CoA ligase (tetradecanoate transport via vectoral Co-A coupling)
   ATP [cytosol] + CoA [cytosol] + H+ [periplasm] + Tetradecanoate (n-C14:0) [periplasm] → AMP [cytosol] + H+ [cytosol] + Diphosphate [cytosol] + Tetradecanoyl-CoA (n-C14:0CoA) [cytosol]

79. Fatty-acid-CoA thioesterase (tetradecanoate), EC 3.1.2.2
   H2O + Tetradecanoyl-CoA (n-C14:0CoA) → CoA + H+ + Tetradecanoate (n-C14:0)  (cytosol)

80. Fatty-acid-CoA ligase (tetradecenoate transport via vectoral Co-A coupling)
   ATP [cytosol] + CoA [cytosol] + H+ [periplasm] + Tetradecenoate (n-C14:1) [periplasm] → AMP [cytosol] + H+ [cytosol] + Diphosphate [cytosol] + Tetradecenoyl-CoA (n-C14:1CoA) [cytosol]

81. Fatty-acid-CoA thioesterase (tetradecenoate)
   H2O + Tetradecenoyl-CoA (n-C14:1CoA) → CoA + H+ + Tetradecenoate (n-C14:1)  (cytosol)

82. Fatty-acid-CoA ligase (hexadecenoate transport via vectoral Co-A coupling)
   ATP [cytosol] + CoA [cytosol] + H+ [periplasm] + Hexadecenoate (n-C16:1) [periplasm] → AMP [cytosol] + H+ [cytosol] + Hexadecenoyl-CoA (n-C16:1CoA) [cytosol] + Diphosphate [cytosol]

83. Fatty-acid-CoA thioesterase (hexadecenoate)
   H2O + Hexadecenoyl-CoA (n-C16:1CoA) → CoA + H+ + Hexadecenoate (n-C16:1)  (cytosol)

84. Fatty-acid-CoA ligase (octadecanoate transport via vectoral Co-A coupling)
   ATP [cytosol] + CoA [cytosol] + H+ [periplasm] + Octadecanoate (n-C18:0) [periplasm] → AMP [cytosol] + H+ [cytosol] + Diphosphate [cytosol] + Stearoyl-CoA (n-C18:0CoA) [cytosol]

85. Fatty-acid-CoA thioesterase (octadecanoate), EC 3.1.2.2
   H2O + Stearoyl-CoA (n-C18:0CoA) → CoA + H+ + Octadecanoate (n-C18:0)  (cytosol)

86. Fatty-acid-CoA ligase (octadecenoate transport via vectoral Co-A coupling)
   ATP [cytosol] + CoA [cytosol] + H+ [periplasm] + Octadecenoate (n-C18:1) [periplasm] → AMP [cytosol] + H+ [cytosol] + Octadecenoyl-CoA (n-C18:1CoA) [cytosol] + Diphosphate [cytosol]

87. Fatty-acid-CoA thioesterase (octadecenoate)
   H2O + Octadecenoyl-CoA (n-C18:1CoA) → CoA + H+ + Octadecenoate (n-C18:1)  (cytosol)

88. Glucosamine-1-phosphate N-acetyltransferase, EC 2.3.1.157
   Acetyl-CoA + D-Glucosamine 1-phosphate → N-Acetyl-D-glucosamine 1-phosphate + CoA + H+  (cytosol)
   Genes: NZ_JVGP01000012_1_6

89. UDP-N-acetylglucosamine diphosphorylase, EC 2.7.7.23
   N-Acetyl-D-glucosamine 1-phosphate + H+ + UTP → Diphosphate + UDP-N-acetyl-D-glucosamine  (cytosol)
   Genes: NZ_JVGP01000012_1_6

90. UDP-N-acetylglucosamine 1-carboxyvinyltransferase, EC 2.5.1.7
   Phosphoenolpyruvate + UDP-N-acetyl-D-glucosamine → Phosphate + UDP-N-acetyl-3-O-(1-carboxyvinyl)-D-glucosamine  (cytosol)
   Genes: NZ_JVGP01000026_1_12 or NZ_JVGP01000029_1_42

91. UDP-N-acetylenolpyruvoylglucosamine reductase, EC 1.3.1.98
   H+ + NADPH + UDP-N-acetyl-3-O-(1-carboxyvinyl)-D-glucosamine → NADP+ + UDP-N-acetylmuramate  (cytosol)
   Genes: NZ_JVGP01000013_1_132

92. UDP-N-acetylmuramoyl-L-alanine synthetase, EC 6.3.2.8
   L-Alanine + ATP + UDP-N-acetylmuramate → ADP + H+ + Phosphate + UDP-N-acetylmuramoyl-L-alanine  (cytosol)
   Genes: NZ_JVGP01000033_1_89

93. UDP-N-acetylmuramoyl-L-alanyl-D-glutamate synthetase, EC 6.3.2.9
   ATP + D-Glutamate + UDP-N-acetylmuramoyl-L-alanine → ADP + H+ + Phosphate + UDP-N-acetylmuramoyl-L-alanyl-D-glutamate  (cytosol)
   Genes: NZ_JVGP01000012_1_88

94. UDP-N-acetylmuramoyl-L-alanyl-D-glutamyl-meso-2,6-diaminopimelate synthetase, EC 6.3.2.13
   Meso-2,6-Diaminoheptanedioate + ATP + UDP-N-acetylmuramoyl-L-alanyl-D-glutamate → ADP + H+ + Phosphate + UDP-N-acetylmuramoyl-L-alanyl-D-gamma-glutamyl-meso-2,6-diaminopimelate  (cytosol)
   Genes: NZ_JVGP01000029_1_53 or NZ_JVGP01000033_1_135

95. Alpha-D-glucose cytidylyltransferase, EC 2.7.7.33
   CTP + D-Glucose 1-phosphate + H+ ⇌ Diphosphate + CDP-glucose  (cytosol)

96. CDP glucose 4 6 dehydratase, EC 4.2.1.45
   CDP-glucose → H2O + CDP-4-dehydro-6-deoxy-D-glucose  (cytosol)

97. CDP 4 dehydro 6 deoxyglucose reductase
   H+ + NADH + CDP-4-dehydro-6-deoxy-D-glucose → H2O + NAD+ + CDP-4-dehydro-3-6-dideoxy-D-glucose  (cytosol)

98. CDP abequose synthase
   H+ + NADH + CDP-4-dehydro-3-6-dideoxy-D-glucose → NAD+ + CDP-abequose  (cytosol)

99. Abequosyl transferase
   CDP-abequose + Undecaprenyl diphosphate galactose-rhamnose-mannose → CDP + H+ + Undecaprenyl diphosphate galactose-rhamnose-mannose-abequose  (cytosol)

100. O-antigen Acetyl-Transferase
   Acetyl-CoA + Undecaprenyl diphosphate galactose-rhamnose-mannose-abequose → CoA + Undecaprenyl diphosphate galactose-rhamnose-mannose-abequose-acetyl  (cytosol)

101. Glucose-1-phosphate thymidylyltransferase, EC 2.7.7.24
   DTTP + D-Glucose 1-phosphate + H+ → DTDPglucose + Diphosphate  (cytosol)
   Genes: NZ_JVGP01000013_1_192 or NZ_JVGP01000026_1_25

102. DTDPglucose 4,6-dehydratase, EC 4.2.1.46
   DTDPglucose → DTDP-4-dehydro-6-deoxy-D-glucose + H2O  (cytosol)
   Genes: NZ_JVGP01000013_1_190 or NZ_JVGP01000026_1_24

103. DTDP-4-dehydrorhamnose 3,5-epimerase, EC 5.1.3.13
   DTDP-4-dehydro-6-deoxy-D-glucose → DTDP-4-dehydro-6-deoxy-L-mannose  (cytosol)
   Genes: NZ_JVGP01000013_1_191

104. DTDP-4-dehydrorhamnose reductase, EC 1.1.1.133
   DTDP-4-dehydro-6-deoxy-L-mannose + H+ + NADPH → DTDP-L-rhamnose + NADP+  (cytosol)
   Genes: NZ_JVGP01000026_1_28

105. Rhamnosyl transferase
   DTDP-L-rhamnose + Undecaprenyl diphosphate galactose → DTDP + H+ + Undecaprenyl diphosphate galactose-rhamnose  (cytosol)

106. Mannosyl transferase
   GDP-D-mannose + Undecaprenyl diphosphate galactose-rhamnose → GDP + H+ + Undecaprenyl diphosphate galactose-rhamnose-mannose  (cytosol)

107. UTP-glucose-1-phosphate uridylyltransferase (irreversible), EC 2.7.7.9
   D-Glucose 1-phosphate + H+ + UTP → Diphosphate + UDPglucose  (cytosol)
   Genes: NZ_JVGP01000003_1_5

108. UDPglucose 6-dehydrogenase, EC 1.1.1.22
   H2O + 2 NAD+ + UDPglucose → 3 H+ + 2 NADH + UDP-D-glucuronate  (cytosol)

109. Glutamine-fructose-6-phosphate transaminase, EC 2.6.1.16
   D-Fructose 6-phosphate + L-Glutamine → D-Glucosamine 6-phosphate + L-Glutamate  (cytosol)
   Genes: NZ_JVGP01000030_1_16

110. Phosphoglucosamine mutase, EC 5.4.2.10
   D-Glucosamine 1-phosphate ⇌ D-Glucosamine 6-phosphate  (cytosol)
   Genes: NZ_JVGP01000029_1_56

111. Glutamate racemase, EC 5.1.1.3
   D-Glutamate ⇌ L-Glutamate  (cytosol)
   Genes: NZ_JVGP01000033_1_101

112. Mannose-1-phosphate guanylyltransferase (GDP), EC 2.7.7.22
   GDP + H+ + D-Mannose 1-phosphate → GDP-D-mannose + Phosphate  (cytosol)

113. Murein D,D-carboxypeptidase (murein5p3p) (periplasm), EC 3.4.16.4
   H2O + Two linked disacharide pentapeptide and tripeptide murein units (uncrosslinked, middle of chain) → D-Alanine + Two linked disacharide tetrapeptide and tripeptide murein units (uncrosslinked, middle of chain)  (extracellular space)
   Genes: NZ_JVGP01000025_1_6

114. Myo-inositol 1-phosphatase, EC 3.1.3.25
   H2O + 1D-myo-Inositol 1-phosphate → Myo-Inositol + Phosphate  (cytosol)
   Genes: NZ_JVGP01000027_1_22

115. Phosphatidate phosphatase
   H2O + 0.02 Phosphatidate (Saureus) → Phosphate + 0.02 1,2-Daicylglycerol (Saureus)  (cytosol)

116. Undecaprenyl-diphosphatase
   H2O + Undecaprenyl diphosphate → H+ + Phosphate + Undecaprenyl phosphate  (cytosol)
   Genes: NZ_JVGP01000025_1_14

117. Undecaprenol-phosphate galactosephosphotransferase
   2 H+ + Undecaprenyl phosphate + UDPgalactose → UMP + Undecaprenyl diphosphate galactose  (cytosol)

118. Undecaprenyl phosphate 4-amino-4-deoxy L-arabinose synthase
   Undecaprenyl phosphate + Uridine 5''-diphospho-{beta}-4-deoxy-4-amino-L-arabinose → Undecaprenyl phosphate-4-amino-4-deoxy-L-arabinose + UDP  (cytosol)
   Genes: NZ_JVGP01000026_1_30